Peptidoglycan biosynthesis in Eubacterium sp. CAG:841
Subsystem of 1262894.0 (lanl/friendlyNets), a genome-scale metabolic model of Eubacterium sp. CAG:841. It holds 7 reactions and 5 genes.
The model file names no subsystems; reactions are grouped by the subsystem or pathway that their identifiers have in BiGG, VMH, KEGG or MetaCyc, so a group may be only a fragment of its pathway.

1. UDP-N-acetylmuramoyl-L-alanyl-D-glutamyl-L-lysine:alanyl-D-alanine (rxn03141_c0), EC 6.3.2.10
   Ala-Ala + UDP-N-acetylmuramoyl-L-alanyl-gamma-D-glutamyl-L-lysine + ATP => ADP + Phosphate + H+ + UDPMurAc(oyl-L-Ala-D-gamma-Glu-L-Lys-D-Ala-D-Ala)  (cytosol)
   Genes: CDE17609.1

2. UDPMurAc(oyl-L-Ala-D-gamma-Glu-L-Lys-D-Ala-D-Ala):undecaprenyl-phosphate phospho-N-acetylmuramoyl-pentapeptide-transferase (rxn03903_c0), EC 2.7.8.13
   Undecaprenylphosphate + UDPMurAc(oyl-L-Ala-D-gamma-Glu-L-Lys-D-Ala-D-Ala) <=> MurAc(oyl-L-Ala-D-gamma-Glu-L-Lys-D-Ala-D-Ala)-diphospho- undecaprenol + UMP  (cytosol)
   Genes: CDE17610.1

3. UDP-N-acetylmuramoyl-L-alanyl-gamma-D-glutamyl-meso-2,6-diaminopimeloyl-D-alanyl-D-alanine:undecaprenyl-phosphate phospho-N-acetylmuramoyl-pentapeptide-transferase (rxn03904_c0), EC 2.7.8.13
   UDP-N-acetylmuramoyl-L-alanyl-D-glutamyl-6-carboxy-L-lysyl-D-alanyl- D-alanine + Undecaprenylphosphate <=> UMP + Undecaprenyl-diphospho-N-acetylmuramoyl-L-alanyl-D-glutamyl-meso-2-6-diaminopimeloyl-D-alanyl-D-alanine  (cytosol)
   Genes: CDE17610.1

4. UDP-N-acetyl-D-glucosamine:undecaprenyl-diphospho-N-acetylmuramoyl-L-alanyl-gamma-D-glutamyl-meso-2,6-diaminopimeloyl-D-alanyl-D-alanine 4-beta-N-acetylglucosaminlytransferase (rxn03408_c0), EC 2.4.1.227
   UDP-N-acetylglucosamine + Undecaprenyl-diphospho-N-acetylmuramoyl-L-alanyl-D-glutamyl-meso-2-6-diaminopimeloyl-D-alanyl-D-alanine <=> UDP + Undecaprenyl-diphospho-N-acetylmuramoyl--N-acetylglucosamine-L-ala-D-glu-meso-2-6-diaminopimeloyl-D-ala-D-ala  (cytosol)
   Genes: CDE17615.1

5. UDP-N-acetyl-D-glucosamine:N-acetyl-alpha-D-muramyl(oyl-L-Ala-gamma-D-Glu-L-Lys-D-Ala-D-Ala)-diphosphoundecaprenol 4-beta-N-acetylglucosaminlytransferase (rxn03933_c0), EC 2.4.1.227
   UDP-N-acetylglucosamine + MurAc(oyl-L-Ala-D-gamma-Glu-L-Lys-D-Ala-D-Ala)-diphospho- undecaprenol <=> UDP + Undecaprenyl-diphospho-N-acetylmuramoyl-(N-acetylglucosamine)-L-alanyl-gamma-D-glutamyl-L-lysyl-D-alanyl-D-alanine  (cytosol)
   Genes: CDE17615.1

6. Undecaprenyl-diphospho-N-acetylmuramoyl-(N-acetylglucosamine)-L-alanyl-gamma-D-glutamyl-L-lysyl-D-alanyl-D-alanine:ammonia ligase (ADP-forming) (rxn03407_c0), EC 6.3.5.-
   Undecaprenyl-diphospho-N-acetylmuramoyl-(N-acetylglucosamine)-L-alanyl-gamma-D-glutamyl-L-lysyl-D-alanyl-D-alanine + ATP + NH3 => Undecaprenyl-diphospho-N-acetylmuramoyl-(N-acetylglucosamine)-L-alanyl-D-isoglutaminyl-L-lysyl-D-alanyl-D-alanine + ADP + Phosphate + H+  (cytosol)
   Genes: CDE18795.1

7. Undecaprenyl-diphosphate phosphohydrolase (rxn03901_c0), EC 3.6.1.27
   H2O + Bactoprenyl diphosphate => Phosphate + 2 H+ + Undecaprenylphosphate  (cytosol)
   Genes: CDE19675.1